AGORA2 Treponema denticola ATCC 35404: Glycerophospholipid metabolism
Organism: Treponema denticola ATCC 35404
104 reactions and 11 genes.

- 14-methyl-hexa-decanoyl-ACP + CoA ⇌ acyl carrier protein + fa12coa,Anteiso-C17:0 CoA Anteisoheptadecanoyl-CoA in the cytosol. 14-methyl-hexa-decanoyl-ACP[acyl-carrier-protein] transferase (EC 2.3.1.180), encoded by HMPREF9721_RS10115.
- 2-methylbutanoyl-CoA(4-) + acyl carrier protein ⇌ 2-methylbutanoyl-ACP,2-methylbutyryl-ACP + CoA in the cytosol. 2-methylbutanoyl-CoA[acyl-carrier-protein] transferase (EC 2.3.1.180), encoded by HMPREF9721_RS10115.
- 12-methyl-tetra-decanoyl-ACP + CoA ⇌ acyl carrier protein + fa4coa,Anteiso-C15:0 CoA Anteisopentadecanoyl-CoA in the cytosol. 12-methyl-tetra-decanoyl-ACP[acyl-carrier-protein] transferase (EC 2.3.1.180), encoded by HMPREF9721_RS10115.
- acyl carrier protein + isobutyryl-CoA(4-) ⇌ 2-methylpropionyl-ACP,isobutyryl-ACP + CoA in the cytosol. 2-methylpropionyl-CoA[acyl-carrier-protein] transferase (EC 2.3.1.180), encoded by HMPREF9721_RS10115.
- 14-methyl-pentadecanoyl-ACP + CoA ⇌ acyl carrier protein + fa6coa,Iso-C16:0 CoA Isohexadecanoyl-CoA in the cytosol. 14-methyl-pentadecanoyl-ACP[acyl-carrier-protein] transferase (EC 2.3.1.180), encoded by HMPREF9721_RS10115.
- 15-methyl-hexa-decanoyl-ACP + CoA ⇌ acyl carrier protein + fa11coa, Iso-C17:0 CoA Isoheptadecanoyl-CoA in the cytosol. 15-methyl-hexa-decanoyl-ACP[acyl-carrier-protein] transferase (EC 2.3.1.180), encoded by HMPREF9721_RS10115.
- 13-methyl-tetra-decanoyl-ACP + CoA ⇌ acyl carrier protein + fa3coa,Iso-C15:0 CoA Isopentadecanoyl-CoA in the cytosol. 13-methyl-tetra-decanoyl-ACP[acyl-carrier-protein] transferase (EC 2.3.1.180), encoded by HMPREF9721_RS10115.
- 12-methyl-tridecanoyl-ACP + CoA ⇌ acyl carrier protein + fa1coa,Iso-C14:0 CoA Isotetradecanoyl-CoA in the cytosol. 12-methyl-tridecanoyl-ACP[acyl-carrier-protein] transferase (EC 2.3.1.180), encoded by HMPREF9721_RS10115.
- acyl carrier protein + Isovaleryl-CoA ⇌ 3-methylbutanoyl-ACP,isovaleryl-ACP + CoA in the cytosol. 3-methylbutanoyl-CoA[acyl-carrier-protein] transferase (EC 2.3.1.180), encoded by HMPREF9721_RS10115.
- CoA + Palmitoyl-ACP (n-C16:0ACP) ⇌ acyl carrier protein + Palmitoyl-CoA (n-C16:0CoA) in the cytosol. hexadecanoyl-ACP[acyl-carrier-protein] transferase (EC 2.3.1.180), encoded by HMPREF9721_RS10115.
- CoA + Octadecanoyl-ACP (n-C18:0ACP) ⇌ acyl carrier protein + Stearoyl-CoA (n-C18:0CoA) in the cytosol. stearyl-ACP[acyl-carrier-protein] transferase (EC 2.3.1.180), encoded by HMPREF9721_RS10115.
- CoA + Myristoyl-ACP (n-C14:0ACP) ⇌ acyl carrier protein + Tetradecanoyl-CoA (n-C14:0CoA) in the cytosol. tetradecanoyl-ACP[acyl-carrier-protein] transferase (EC 2.3.1.180), encoded by HMPREF9721_RS10115.
- 1-octadecanoyl-sn-glycerol 3-phosphate + Stearoyl-CoA (n-C18:0CoA) → CoA + 1,2-dioctadecanoyl-sn-glycerol 3-phosphate in the cytosol. stearoyl-1-acylglycerol-3-phosphate O-acyltransferase (EC 2.3.1.51), no gene assigned.
- H+ + 1,2-dioctadecanoyl-sn-glycerol 3-phosphate + Phosphatidylglycerol (dioctadecanoyl, n-C18:0) → cardiolipin (tetraoctadecanoyl, n-C18:0) + H2O in the cytosol. cardiolipin hydrolase periplasm n C18 0, no gene assigned.
- 2 Phosphatidylglycerol (dioctadecanoyl, n-C18:0) ⇌ cardiolipin (tetraoctadecanoyl, n-C18:0) + Glycerol in the cytosol. stearoyl-cardiolipin synthase (EC 2.7.8.-), no gene assigned.
- 2 Phosphatidylglycerol (14-methyl-hexadecanoyl, anteiso-C17) ⇌ cardiolipin (14-methyl-hexadecanoyl, anteiso-C17) + Glycerol in the cytosol. anteisoheptadecanoyl-cardiolipin synthase (EC 2.7.8.-), no gene assigned.
- 2 Phosphatidylglycerol (15-methyl-hexadecanoyl, iso-C17) ⇌ cardiolipin (15-methyl-hexadecanoyl, iso-C17) + Glycerol in the cytosol. isoheptadecanoyl-cardiolipin synthase (EC 2.7.8.-), no gene assigned.
- CTP + H+ + 1,2-dioctadecanoyl-sn-glycerol 3-phosphate → CDP-1,2-dioctadecanoylglycerol + Diphosphate in the cytosol. CDP-diacylglycerol synthetase (n-C18:0) (EC 2.7.7.41), encoded by HMPREF9721_RS05110.
- CDP-1,2-dioctadecanoylglycerol + Glycerol 3-phosphate → CMP + H+ + Phosphatidylglycerophosphate (dioctadecanoyl, n-C18:0) in the cytosol. Phosphatidylglycerol synthase (n-C18:0) (EC 2.7.8.5), encoded by HMPREF9721_RS06165 or HMPREF9721_RS06635.
- CDP-1,2-dioctadecanoylglycerol + L-serine → CMP + H+ + phosphatidylserine (dioctadecanoyl, n-C18:0) in the cytosol. Phosphatidylserine syntase (n-C18:0) (EC 2.7.8.8), no gene assigned.
- H+ + phosphatidylserine (dioctadecanoyl, n-C18:0) → CO2 + phosphatidylethanolamine (dioctadecanoyl, n-C18:0) in the cytosol. Phosphatidylserine decarboxylase (n-C18:0) (EC 4.1.1.65), no gene assigned.
- 1-isoheptadecanoyl-sn-glycerol 3-phosphate (15-methyl-hexadecanoyl, iso-C17) + fa11coa, Iso-C17:0 CoA Isoheptadecanoyl-CoA → CoA + 1,2-diisoheptadecanoyl-sn-glycerol 3-phosphate (15-methyl-hexadecanoyl, iso-C17) in the cytosol. isoheptadecanoyl-1-acylglycerol-3-phosphate O-acyltransferase (EC 2.3.1.51), no gene assigned.
- CTP + H+ + 1,2-diisoheptadecanoyl-sn-glycerol 3-phosphate (15-methyl-hexadecanoyl, iso-C17) → CDP-1,2-diisoheptadecanoylglycerol (15-methyl-hexadecanoyl, iso-C17) + Diphosphate in the cytosol. isoheptadecanoyl-phosphatidate cytidylyltransferase (EC 2.7.7.41), encoded by HMPREF9721_RS05110.
- CDP-1,2-diisoheptadecanoylglycerol (15-methyl-hexadecanoyl, iso-C17) + Glycerol 3-phosphate → CMP + H+ + Phosphatidylglycerophosphate (15-methyl-hexadecanoyl, iso-C17) in the cytosol. isoheptadecanoyl-CDPdiacylglycerolsn-glycerol-3-phosphate 3-phosphatidyltransferase (EC 2.7.8.5), encoded by HMPREF9721_RS06635 or HMPREF9721_RS06165.
- H2O + Phosphatidylglycerophosphate (15-methyl-hexadecanoyl, iso-C17) → Phosphatidylglycerol (15-methyl-hexadecanoyl, iso-C17) + phosphate in the cytosol. isoheptadecanoyl-Phosphatidylglycerophosphate phosphohydrolase (EC 3.1.3.27), no gene assigned.
- CDP-1,2-diisoheptadecanoylglycerol (15-methyl-hexadecanoyl, iso-C17) + L-serine → CMP + H+ + Phosphatidylserine (15-methyl-hexadecanoyl, iso-C17) in the cytosol. isoheptadecanoyl-CDPdiacylglycerol-serine O-phosphatidyltransferase (EC 2.7.8.8), no gene assigned.
- H+ + Phosphatidylserine (15-methyl-hexadecanoyl, iso-C17) → CO2 + Phosphatidylethanolamine (15-methyl-hexadecanoyl, iso-C17) in the cytosol. isoheptadecanoyl-phosphatidylserine decarboxylase (EC 4.1.1.65), no gene assigned.
- Glycerol 3-phosphate + fa11coa, Iso-C17:0 CoA Isoheptadecanoyl-CoA → 1-isoheptadecanoyl-sn-glycerol 3-phosphate (15-methyl-hexadecanoyl, iso-C17) + CoA in the cytosol. isoheptadecanoyl-glycerol-3-phosphate O-acyltransferase (EC 2.3.1.15), no gene assigned.
- 1-anteisoheptadecanoyl-sn-glycerol 3-phosphate (14-methyl-hexadecanoyl, anteiso-C17) + fa12coa,Anteiso-C17:0 CoA Anteisoheptadecanoyl-CoA → CoA + 1,2-dianteisoheptadecanoyl-sn-glycerol 3-phosphate (14-methyl-hexadecanoyl, anteiso-C17) in the cytosol. anteisoheptadecanoyl-1-acylglycerol-3-phosphate O-acyltransferase (EC 2.3.1.51), no gene assigned.
- CTP + H+ + 1,2-dianteisoheptadecanoyl-sn-glycerol 3-phosphate (14-methyl-hexadecanoyl, anteiso-C17) → CDP-1,2-dianteisoheptadecanoylglycerol (14-methyl-hexadecanoyl, anteiso-C17) + Diphosphate in the cytosol. anteisoheptadecanoyl-phosphatidate cytidylyltransferase (EC 2.7.7.41), encoded by HMPREF9721_RS05110.
- CDP-1,2-dianteisoheptadecanoylglycerol (14-methyl-hexadecanoyl, anteiso-C17) + Glycerol 3-phosphate → CMP + H+ + Phosphatidylglycerophosphate (14-methyl-hexadecanoyl, anteiso-C17) in the cytosol. anteisoheptadecanoyl-CDPdiacylglycerolsn-glycerol-3-phosphate 3-phosphatidyltransferase (EC 2.7.8.5), encoded by HMPREF9721_RS06635 or HMPREF9721_RS06165.
- H2O + Phosphatidylglycerophosphate (14-methyl-hexadecanoyl, anteiso-C17) → Phosphatidylglycerol (14-methyl-hexadecanoyl, anteiso-C17) + phosphate in the cytosol. anteisoheptadecanoyl-Phosphatidylglycerophosphate phosphohydrolase (EC 3.1.3.27), no gene assigned.
- CDP-1,2-dianteisoheptadecanoylglycerol (14-methyl-hexadecanoyl, anteiso-C17) + L-serine → CMP + H+ + Phosphatidylserine (14-methyl-hexadecanoyl, anteiso-C17) in the cytosol. anteisoheptadecanoyl-CDPdiacylglycerol-serine O-phosphatidyltransferase (EC 2.7.8.8), no gene assigned.
- H+ + Phosphatidylserine (14-methyl-hexadecanoyl, anteiso-C17) → CO2 + Phosphatidylethanolamine (14-methyl-hexadecanoyl, anteiso-C17) in the cytosol. anteisoheptadecanoyl-phosphatidylserine decarboxylase (EC 4.1.1.65), no gene assigned.
- fa12coa,Anteiso-C17:0 CoA Anteisoheptadecanoyl-CoA + Glycerol 3-phosphate → 1-anteisoheptadecanoyl-sn-glycerol 3-phosphate (14-methyl-hexadecanoyl, anteiso-C17) + CoA in the cytosol. anteisoheptadecanoyl-glycerol-3-phosphate O-acyltransferase (EC 2.3.1.15), no gene assigned.
- 1,2-Diacyl-sn-glycerol (dioctadecanoyl, n-C18:0) + ATP → ADP + H+ + 1,2-dioctadecanoyl-sn-glycerol 3-phosphate in the cytosol. diacylglycerol kinase (n-C18:0) (EC 2.7.1.107), no gene assigned.
- CTP + H+ + 1,2-didodecanoyl-sn-glycerol 3-phosphate → CDP-1,2-didodecanoylglycerol + Diphosphate in the cytosol. CDP-diacylglycerol synthetase (n-C12:0) (EC 2.7.7.41), encoded by HMPREF9721_RS05110.
- CDP-1,2-didodecanoylglycerol + Glycerol 3-phosphate → CMP + H+ + Phosphatidylglycerophosphate (didodecanoyl, n-C12:0) in the cytosol. Phosphatidylglycerol synthase (n-C12:0) (EC 2.7.8.5), encoded by HMPREF9721_RS06165 or HMPREF9721_RS06635.
- CTP + H+ + 1,2-ditetradecanoyl-sn-glycerol 3-phosphate → CDP-1,2-ditetradecanoylglycerol + Diphosphate in the cytosol. CDP-diacylglycerol synthetase (n-C14:0) (EC 2.7.7.41), encoded by HMPREF9721_RS05110.
- CDP-1,2-ditetradecanoylglycerol + Glycerol 3-phosphate → CMP + H+ + Phosphatidylglycerophosphate (ditetradecanoyl, n-C14:0) in the cytosol. Phosphatidylglycerol synthase (n-C14:0) (EC 2.7.8.5), encoded by HMPREF9721_RS06165 or HMPREF9721_RS06635.
- CTP + H+ + 1,2-ditetradec-7-enoyl-sn-glycerol 3-phosphate → CDP-1,2-ditetradec-7-enoylglycerol + Diphosphate in the cytosol. CDP-diacylglycerol synthetase (n-C14:1) (EC 2.7.7.41), encoded by HMPREF9721_RS05110.
- CDP-1,2-ditetradec-7-enoylglycerol + Glycerol 3-phosphate → CMP + H+ + Phosphatidylglycerophosphate (ditetradec-7-enoyl, n-C14:1) in the cytosol. Phosphatidylglycerol synthase (n-C14:1) (EC 2.7.8.5), encoded by HMPREF9721_RS06635 or HMPREF9721_RS06165.
- CTP + H+ + 1,2-dihexadecanoyl-sn-glycerol 3-phosphate → CDP-1,2-dihexadecanoylglycerol + Diphosphate in the cytosol. CDP-diacylglycerol synthetase (n-C16:0) (EC 2.7.7.41), encoded by HMPREF9721_RS05110.
- CDP-1,2-dihexadecanoylglycerol + Glycerol 3-phosphate → CMP + H+ + Phosphatidylglycerophosphate (dihexadecanoyl, n-C16:0) in the cytosol. Phosphatidylglycerol synthase (n-C16:0) (EC 2.7.8.5), encoded by HMPREF9721_RS06165 or HMPREF9721_RS06635.
- CTP + H+ + 1,2-dihexadec-9-enoyl-sn-glycerol 3-phosphate → CDP-1,2-dihexadec-9-enoylglycerol + Diphosphate in the cytosol. CDP-diacylglycerol synthetase (n-C16:1) (EC 2.7.7.41), encoded by HMPREF9721_RS05110.
- CDP-1,2-dihexadec-9-enoylglycerol + Glycerol 3-phosphate → CMP + H+ + Phosphatidylglycerophosphate (dihexadec-9-enoyl, n-C16:1) in the cytosol. Phosphatidylglycerol synthase (n-C16:1) (EC 2.7.8.5), encoded by HMPREF9721_RS06635 or HMPREF9721_RS06165.
- CTP + H+ + 1,2-dioctadec-11-enoyl-sn-glycerol 3-phosphate → CDP-1,2-dioctadec-11-enoylglycerol + Diphosphate in the cytosol. CDP-diacylglycerol synthetase (n-C18:1) (EC 2.7.7.41), encoded by HMPREF9721_RS05110.
- CDP-1,2-dioctadec-11-enoylglycerol + Glycerol 3-phosphate → CMP + H+ + Phosphatidylglycerophosphate (dioctadec-11-enoyl, n-C18:1) in the cytosol. Phosphatidylglycerol synthase (n-C18:1) (EC 2.7.8.5), encoded by HMPREF9721_RS06635 or HMPREF9721_RS06165.
- CTP + H+ + 1,2-dianteisopentadecanoyl-sn-glycerol 3-phosphate (12-methyl-tetradecanoyl, anteiso-C15) → CDP-1,2-dianteisopentadecanoylglycerol (12-methyl-tetradecanoyl, anteiso-C15) + Diphosphate in the cytosol. anteisopentadecanoyl-phosphatidate cytidylyltransferase (EC 2.7.7.41), encoded by HMPREF9721_RS05110.
- CDP-1,2-dianteisopentadecanoylglycerol (12-methyl-tetradecanoyl, anteiso-C15) + Glycerol 3-phosphate → CMP + H+ + Phosphatidylglycerophosphate (12-methyl-tetradecanoyl, anteiso-C15) in the cytosol. anteisopentadecanoyl-CDPdiacylglycerolsn-glycerol-3-phosphate 3-phosphatidyltransferase (EC 2.7.8.5), encoded by HMPREF9721_RS06165 or HMPREF9721_RS06635.
- CTP + H+ + 1,2-diisotetradecanoyl-sn-glycerol 3-phosphate (12-methyl-tridecanoyl, iso-C14) → CDP-1,2-diisotetradecanoylglycerol (12-methyl-tridecanoyl, iso-C14) + Diphosphate in the cytosol. isotetradecanoyl-phosphatidate cytidylyltransferase (EC 2.7.7.41), encoded by HMPREF9721_RS05110.
- CDP-1,2-diisotetradecanoylglycerol (12-methyl-tridecanoyl, iso-C14) + Glycerol 3-phosphate → CMP + H+ + Phosphatidylglycerophosphate (12-methyltridecanoyl, iso-C14) in the cytosol. isotetradecanoyl-CDPdiacylglycerolsn-glycerol-3-phosphate 3-phosphatidyltransferase (EC 2.7.8.5), encoded by HMPREF9721_RS06165 or HMPREF9721_RS06635.
- CTP + H+ + 1,2-diisopentadecanoyl-sn-glycerol 3-phosphate (13-methyl-tetradecanoyl, iso-C15) → CDP-1,2-diisopentadecanoylglycerol (13-methyl-tetradecanoyl, iso-C15) + Diphosphate in the cytosol. isopentadecanoyl-phosphatidate cytidylyltransferase (EC 2.7.7.41), encoded by HMPREF9721_RS05110.
- CDP-1,2-diisopentadecanoylglycerol (13-methyl-tetradecanoyl, iso-C15) + Glycerol 3-phosphate → CMP + H+ + Phosphatidylglycerophosphate (13-methyltetradecanoyl, iso-C15) in the cytosol. isopentadecanoyl-CDPdiacylglycerolsn-glycerol-3-phosphate 3-phosphatidyltransferase (EC 2.7.8.5), encoded by HMPREF9721_RS06635 or HMPREF9721_RS06165.
- CTP + H+ + 1,2-diisohexadecanoyl-sn-glycerol 3-phosphate (14-methyl-pentadecanoyl, iso-C16) → CDP-1,2-diisohexadecanoylglycerol (14-methyl-pentadecanoyl, iso-C16) + Diphosphate in the cytosol. isohexadecanoyl-phosphatidate cytidylyltransferase (EC 2.7.7.41), encoded by HMPREF9721_RS05110.
- CDP-1,2-diisohexadecanoylglycerol (14-methyl-pentadecanoyl, iso-C16) + Glycerol 3-phosphate → CMP + H+ + Phosphatidylglycerophosphate (14-methylpentadecanoyl, iso-C16) in the cytosol. isohexadecanoyl-CDPdiacylglycerolsn-glycerol-3-phosphate 3-phosphatidyltransferase (EC 2.7.8.5), encoded by HMPREF9721_RS06165 or HMPREF9721_RS06635.
- ATP + glycerone → ADP + Dihydroxyacetone phosphate + H+ in the cytosol. dihydroxyacetone kinase (EC 2.7.1.29), encoded by HMPREF9721_RS05190 or HMPREF9721_RS05195.
- Glycerol 3-phosphate + NAD+ ⇌ Dihydroxyacetone phosphate + H+ + NADH in the cytosol. Glycerol-3-Phosphate Dehydrogenase (NAD) (EC 1.1.1.94), encoded by HMPREF9721_RS03950.
- sn-Glycero-3-phosphocholine + H2O → Choline + Glycerol 3-phosphate + H+ in the cytosol. Glycerophosphodiester Phosphodiesterase (Glycerophosphocholine) (EC 3.1.4.2, 3.1.4.46), encoded by HMPREF9721_RS11085 or HMPREF9721_RS11795.
- Glycerol 3-phosphate + NADP+ → Dihydroxyacetone phosphate + H+ + NADPH in the cytosol. glycerol-3-phosphate dehydrogenase (NADP) (EC 1.1.1.94), encoded by HMPREF9721_RS03950.
- 1-acyl-sn-glycerol 3-phosphate(2-) + H2O → laurate + Glycerol 3-phosphate + H+ in the cytosol. Lysophospholipase L1 (2-acylglycerophosphotidate, n-C12:0) (EC 3.1.1.5), encoded by HMPREF9721_RS04215 or HMPREF9721_RS09000.
- 1-tetradecanoyl-sn-glycerol 3-phosphate + H2O → Glycerol 3-phosphate + H+ + tetradecanoate (n-C14:0) in the cytosol. Lysophospholipase L1 (2-acylglycerophosphotidate, n-C14:0) (EC 3.1.1.5), encoded by HMPREF9721_RS09000 or HMPREF9721_RS04215.
- 1-tetradec-7-enoyl-sn-glycerol 3-phosphate + H2O → Glycerol 3-phosphate + H+ + tetradecenoate (n-C14:1) in the cytosol. Lysophospholipase L1 (2-acylglycerophosphotidate, n-C14:1) (EC 3.1.1.5), encoded by HMPREF9721_RS04215 or HMPREF9721_RS09000.
- 1-hexadecanoyl-sn-glycerol 3-phosphate + H2O → Glycerol 3-phosphate + H+ + Hexadecanoate (n-C16:0) in the cytosol. Lysophospholipase L1 (2-acylglycerophosphotidate, n-C16:0) (EC 3.1.1.5), encoded by HMPREF9721_RS04215 or HMPREF9721_RS09000.
- 1-hexadec-9-enoyl-sn-glycerol 3-phosphate + H2O → Glycerol 3-phosphate + H+ + Hexadecenoate (n-C16:1) in the cytosol. Lysophospholipase L1 (2-acylglycerophosphotidate, n-C16:1) (EC 3.1.1.5), encoded by HMPREF9721_RS09000 or HMPREF9721_RS04215.
- 1-octadecanoyl-sn-glycerol 3-phosphate + H2O → Glycerol 3-phosphate + H+ + octadecanoate (n-C18:0) in the cytosol. Lysophospholipase L1 (2-acylglycerophosphotidate, n-C18:0) (EC 3.1.1.5), encoded by HMPREF9721_RS09000 or HMPREF9721_RS04215.
- 1-octadec-11-enoyl-sn-glycerol 3-phosphate + H2O → Glycerol 3-phosphate + H+ + octadecenoate (n-C18:1) in the cytosol. Lysophospholipase L1 (2-acylglycerophosphotidate, n-C18:1) (EC 3.1.1.5), encoded by HMPREF9721_RS09000 or HMPREF9721_RS04215.
- 1-Acyl-sn-glycero-3-phosphoethanolamine (n-C12:0) + H2O → laurate + sn-Glycero-3-phosphoethanolamine + H+ in the cytosol. Lysophospholipase L1 (2-acylglycerophosphoethanolamine, n-C12:0) (EC 3.1.1.5), encoded by HMPREF9721_RS09000 or HMPREF9721_RS04215.
- sn-Glycero-3-phosphoethanolamine + H2O → Ethanolamine + Glycerol 3-phosphate + H+ in the cytosol. Glycerophosphodiester phosphodiesterase (Glycerophosphoethanolamine) (EC 3.1.4.46), encoded by HMPREF9721_RS11085 or HMPREF9721_RS11795.
- 1-Acyl-sn-glycero-3-phosphoethanolamine (n-C14:0) + H2O → sn-Glycero-3-phosphoethanolamine + H+ + tetradecanoate (n-C14:0) in the cytosol. Lysophospholipase L1 (2-acylglycerophosphoethanolamine, n-C14:0) (EC 3.1.1.5), encoded by HMPREF9721_RS04215 or HMPREF9721_RS09000.
- 1-Acyl-sn-glycero-3-phosphoethanolamine (n-C14:1) + H2O → sn-Glycero-3-phosphoethanolamine + H+ + tetradecenoate (n-C14:1) in the cytosol. Lysophospholipase L1 (2-acylglycerophosphoethanolamine, n-C14:1) (EC 3.1.1.5), encoded by HMPREF9721_RS09000 or HMPREF9721_RS04215.
- 1-Acyl-sn-glycero-3-phosphoethanolamine (n-C16:0) + H2O → sn-Glycero-3-phosphoethanolamine + H+ + Hexadecanoate (n-C16:0) in the cytosol. Lysophospholipase L1 (2-acylglycerophosphoethanolamine, n-C16:0) (EC 3.1.1.5), encoded by HMPREF9721_RS04215 or HMPREF9721_RS09000.
- 1-Acyl-sn-glycero-3-phosphoethanolamine (n-C16:1) + H2O → sn-Glycero-3-phosphoethanolamine + H+ + Hexadecenoate (n-C16:1) in the cytosol. Lysophospholipase L1 (2-acylglycerophosphoethanolamine, n-C16:1) (EC 3.1.1.5), encoded by HMPREF9721_RS09000 or HMPREF9721_RS04215.
- 1-Acyl-sn-glycero-3-phosphoethanolamine (n-C18:0) + H2O → sn-Glycero-3-phosphoethanolamine + H+ + octadecanoate (n-C18:0) in the cytosol. Lysophospholipase L1 (2-acylglycerophosphoethanolamine, n-C18:0) (EC 3.1.1.5), encoded by HMPREF9721_RS04215 or HMPREF9721_RS09000.
- 1-Acyl-sn-glycero-3-phosphoethanolamine (n-C18:1) + H2O → sn-Glycero-3-phosphoethanolamine + H+ + octadecenoate (n-C18:1) in the cytosol. Lysophospholipase L1 (2-acylglycerophosphoethanolamine, n-C18:1) (EC 3.1.1.5), encoded by HMPREF9721_RS09000 or HMPREF9721_RS04215.
- 1-Acyl-sn-glycero-3-phosphoglycerol (n-C12:0) + H2O → laurate + Glycerophosphoglycerol + H+ in the cytosol. Lysophospholipase L1 (2-acylglycerophosphoglycerol, n-C12:0) (EC 3.1.1.5), encoded by HMPREF9721_RS09000 or HMPREF9721_RS04215.
- Glycerophosphoglycerol + H2O → Glycerol 3-phosphate + Glycerol + H+ in the cytosol. Glycerophosphodiester phosphodiesterase (Glycerophosphoglycerol) (EC 3.1.4.46), encoded by HMPREF9721_RS11795 or HMPREF9721_RS11085.
- 1-Acyl-sn-glycero-3-phosphoglycerol (n-C14:0) + H2O → Glycerophosphoglycerol + H+ + tetradecanoate (n-C14:0) in the cytosol. Lysophospholipase L1 (2-acylglycerophosphoglycerol, n-C14:0) (EC 3.1.1.5), encoded by HMPREF9721_RS04215 or HMPREF9721_RS09000.
- 1-Acyl-sn-glycero-3-phosphoglycerol (n-C14:1) + H2O → Glycerophosphoglycerol + H+ + tetradecenoate (n-C14:1) in the cytosol. Lysophospholipase L1 (2-acylglycerophosphoglycerol, n-C14:1) (EC 3.1.1.5), encoded by HMPREF9721_RS04215 or HMPREF9721_RS09000.
- 1-Acyl-sn-glycero-3-phosphoglycerol (n-C16:0) + H2O → Glycerophosphoglycerol + H+ + Hexadecanoate (n-C16:0) in the cytosol. Lysophospholipase L1 (2-acylglycerophosphoglycerol, n-C16:0) (EC 3.1.1.5), encoded by HMPREF9721_RS04215 or HMPREF9721_RS09000.
- 1-Acyl-sn-glycero-3-phosphoglycerol (n-C16:1) + H2O → Glycerophosphoglycerol + H+ + Hexadecenoate (n-C16:1) in the cytosol. Lysophospholipase L1 (2-acylglycerophosphoglycerol, n-C16:1) (EC 3.1.1.5), encoded by HMPREF9721_RS04215 or HMPREF9721_RS09000.
- 1-Acyl-sn-glycero-3-phosphoglycerol (n-C18:0) + H2O → Glycerophosphoglycerol + H+ + octadecanoate (n-C18:0) in the cytosol. Lysophospholipase L1 (2-acylglycerophosphoglycerol, n-C18:0) (EC 3.1.1.5), encoded by HMPREF9721_RS04215 or HMPREF9721_RS09000.
- 1-Acyl-sn-glycero-3-phosphoglycerol (n-C18:1) + H2O → Glycerophosphoglycerol + H+ + octadecenoate (n-C18:1) in the cytosol. Lysophospholipase L1 (2-acylglycerophosphoglycerol, n-C18:1) (EC 3.1.1.5), encoded by HMPREF9721_RS09000 or HMPREF9721_RS04215.
- 2-dodecanoyl-sn-glycerol 3-phosphate + H2O → laurate + Glycerol 3-phosphate + 2 H+ in the cytosol. Lysophospholipase L2 (2-acylglycerophosphotidate, n-C12:0) (EC 3.1.1.5), encoded by HMPREF9721_RS04215 or HMPREF9721_RS09000.
- 2-tetradecanoyl-sn-glycerol 3-phosphate + H2O → Glycerol 3-phosphate + 2 H+ + tetradecanoate (n-C14:0) in the cytosol. Lysophospholipase L2 (2-acylglycerophosphotidate, n-C14:0) (EC 3.1.1.5), encoded by HMPREF9721_RS04215 or HMPREF9721_RS09000.
- 2-tetradec-7-enoyl-sn-glycerol 3-phosphate + H2O → Glycerol 3-phosphate + 2 H+ + tetradecenoate (n-C14:1) in the cytosol. Lysophospholipase L2 (2-acylglycerophosphotidate, n-C14:1) (EC 3.1.1.5), encoded by HMPREF9721_RS04215 or HMPREF9721_RS09000.
- 2-hexadecanoyl-sn-glycerol 3-phosphate + H2O → Glycerol 3-phosphate + 2 H+ + Hexadecanoate (n-C16:0) in the cytosol. Lysophospholipase L2 (2-acylglycerophosphotidate, n-C16:0) (EC 3.1.1.5), encoded by HMPREF9721_RS09000 or HMPREF9721_RS04215.
- 2-hexadec-9-enoyl-sn-glycerol 3-phosphate + H2O → Glycerol 3-phosphate + 2 H+ + Hexadecenoate (n-C16:1) in the cytosol. Lysophospholipase L2 (2-acylglycerophosphotidate, n-C16:1) (EC 3.1.1.5), encoded by HMPREF9721_RS09000 or HMPREF9721_RS04215.
- 2-octadecanoyl-sn-glycerol 3-phosphate + H2O → Glycerol 3-phosphate + 2 H+ + octadecanoate (n-C18:0) in the cytosol. Lysophospholipase L2 (2-acylglycerophosphotidate, n-C18:0) (EC 3.1.1.5), encoded by HMPREF9721_RS04215 or HMPREF9721_RS09000.
- 2-octadec-11-enoyl-sn-glycerol 3-phosphate + H2O → Glycerol 3-phosphate + 2 H+ + octadecenoate (n-C18:1) in the cytosol. Lysophospholipase L2 (2-acylglycerophosphotidate, n-C18:1) (EC 3.1.1.5), encoded by HMPREF9721_RS04215 or HMPREF9721_RS09000.
- 2-Acyl-sn-glycero-3-phosphoethanolamine (n-C12:0) + H2O → laurate + sn-Glycero-3-phosphoethanolamine + H+ in the cytosol. Lysophospholipase L2 (2-acylglycerophosphoethanolamine, n-C12:0) (EC 3.1.1.5), encoded by HMPREF9721_RS09000 or HMPREF9721_RS04215.
- 2-Acyl-sn-glycero-3-phosphoethanolamine (n-C14:0) + H2O → sn-Glycero-3-phosphoethanolamine + H+ + tetradecanoate (n-C14:0) in the cytosol. Lysophospholipase L2 (2-acylglycerophosphoethanolamine, n-C14:0) (EC 3.1.1.5), encoded by HMPREF9721_RS09000 or HMPREF9721_RS04215.
- 2-Acyl-sn-glycero-3-phosphoethanolamine (n-C14:1) + H2O → sn-Glycero-3-phosphoethanolamine + H+ + tetradecenoate (n-C14:1) in the cytosol. Lysophospholipase L2 (2-acylglycerophosphoethanolamine, n-C14:1) (EC 3.1.1.5), encoded by HMPREF9721_RS04215 or HMPREF9721_RS09000.
- 2-Acyl-sn-glycero-3-phosphoethanolamine (n-C16:0) + H2O → sn-Glycero-3-phosphoethanolamine + H+ + Hexadecanoate (n-C16:0) in the cytosol. Lysophospholipase L2 (2-acylglycerophosphoethanolamine, n-C16:0) (EC 3.1.1.5), encoded by HMPREF9721_RS04215 or HMPREF9721_RS09000.
- 2-Acyl-sn-glycero-3-phosphoethanolamine (n-C16:1) + H2O → sn-Glycero-3-phosphoethanolamine + H+ + Hexadecenoate (n-C16:1) in the cytosol. Lysophospholipase L2 (2-acylglycerophosphoethanolamine, n-C16:1) (EC 3.1.1.5), encoded by HMPREF9721_RS09000 or HMPREF9721_RS04215.
- 2-Acyl-sn-glycero-3-phosphoethanolamine (n-C18:0) + H2O → sn-Glycero-3-phosphoethanolamine + H+ + octadecanoate (n-C18:0) in the cytosol. Lysophospholipase L2 (2-acylglycerophosphoethanolamine, n-C18:0) (EC 3.1.1.5), encoded by HMPREF9721_RS04215 or HMPREF9721_RS09000.
- 2-Acyl-sn-glycero-3-phosphoethanolamine (n-C18:1) + H2O → sn-Glycero-3-phosphoethanolamine + H+ + octadecenoate (n-C18:1) in the cytosol. Lysophospholipase L2 (2-acylglycerophosphoethanolamine, n-C18:1) (EC 3.1.1.5), encoded by HMPREF9721_RS04215 or HMPREF9721_RS09000.
- 2-Acyl-sn-glycero-3-phosphoglycerol (n-C12:0) + H2O → laurate + Glycerophosphoglycerol + H+ in the cytosol. Lysophospholipase L2 (2-acylglycerophosphoglycerol, n-C12:0) (EC 3.1.1.5), encoded by HMPREF9721_RS09000 or HMPREF9721_RS04215.
- 2-Acyl-sn-glycero-3-phosphoglycerol (n-C14:0) + H2O → Glycerophosphoglycerol + H+ + tetradecanoate (n-C14:0) in the cytosol. Lysophospholipase L2 (2-acylglycerophosphoglycerol, n-C14:0) (EC 3.1.1.5), encoded by HMPREF9721_RS09000 or HMPREF9721_RS04215.
- 2-Acyl-sn-glycero-3-phosphoglycerol (n-C14:1) + H2O → Glycerophosphoglycerol + H+ + tetradecenoate (n-C14:1) in the cytosol. Lysophospholipase L2 (2-acylglycerophosphoglycerol, n-C14:1) (EC 3.1.1.5), encoded by HMPREF9721_RS09000 or HMPREF9721_RS04215.
- 2-Acyl-sn-glycero-3-phosphoglycerol (n-C16:0) + H2O → Glycerophosphoglycerol + H+ + Hexadecanoate (n-C16:0) in the cytosol. Lysophospholipase L2 (2-acylglycerophosphoglycerol, n-C16:0) (EC 3.1.1.5), encoded by HMPREF9721_RS04215 or HMPREF9721_RS09000.
- 2-Acyl-sn-glycero-3-phosphoglycerol (n-C16:1) + H2O → Glycerophosphoglycerol + H+ + Hexadecenoate (n-C16:1) in the cytosol. Lysophospholipase L2 (2-acylglycerophosphoglycerol, n-C16:1) (EC 3.1.1.5), encoded by HMPREF9721_RS04215 or HMPREF9721_RS09000.
- 2-Acyl-sn-glycero-3-phosphoglycerol (n-C18:0) + H2O → Glycerophosphoglycerol + H+ + octadecanoate (n-C18:0) in the cytosol. Lysophospholipase L2 (2-acylglycerophosphoglycerol, n-C18:0) (EC 3.1.1.5), encoded by HMPREF9721_RS09000 or HMPREF9721_RS04215.
- 2-Acyl-sn-glycero-3-phosphoglycerol (n-C18:1) + H2O → Glycerophosphoglycerol + H+ + octadecenoate (n-C18:1) in the cytosol. Lysophospholipase L2 (2-acylglycerophosphoglycerol, n-C18:1) (EC 3.1.1.5), encoded by HMPREF9721_RS04215 or HMPREF9721_RS09000.

Genes: HMPREF9721_RS10115, HMPREF9721_RS05110, HMPREF9721_RS05190, HMPREF9721_RS05195, HMPREF9721_RS03950, HMPREF9721_RS11085, HMPREF9721_RS11795, HMPREF9721_RS04215, HMPREF9721_RS09000, HMPREF9721_RS06165, HMPREF9721_RS06635